CfelisWinnie (maureencarey/paradigm): Cell Envelope Biosynthesis
Organism: an organism or community that the file does not name
26 reactions and 6 genes.
The model file names no subsystems; reactions are grouped by the subsystem or pathway that their identifiers have in BiGG, VMH, KEGG or MetaCyc, so a group may be only a fragment of its pathway.

reaction | equation | compartment | EC | gene rule | PMID
3OAR120: 3-oxoacyl-[acyl-carrier-protein] reductase (n-C12:0) | 3-Oxododecanoyl-[acyl-carrier protein] + H+ + NADPH → (R)-3-Hydroxydodecanoyl-[acyl-carrier protein] + NADP+ | cytosol | 2.3.1.-, 2.3.1.86, 2.3.1.85, 1.1.1.100 | CF000920.mRNA-p1 [CF000920_._mRNA-p1] | -
3OAR141: 3-oxoacyl-[acyl-carrier-protein] reductase (n-C14:1) | 3-oxo-cis-myristol-7-eoyl-[acyl-carrier protein] + H+ + NADPH → (R)-3-hydroxy-cis-myristol-7-eoyl-[acyl-carrier protein] + NADP+ | cytosol | 1.1.1.100 | CF000920.mRNA-p1 [CF000920_._mRNA-p1] | -
3OAR161: 3-oxoacyl-[acyl-carrier-protein] reductase (n-C16:1) | 3-oxo-cis-palm-9-eoyl-[acyl-carrier protein] + H+ + NADPH → (R)-3-hydroxy-cis-palm-9-eoyl-[acyl-carrier protein] + NADP+ | cytosol | 1.1.1.100 | CF000920.mRNA-p1 [CF000920_._mRNA-p1] | -
AACPS5: Acyl-[acyl-carrier-protein] synthetase  (n-C18:1) | Acyl carrier protein + ATP + Octadecenoate (n-C18:1) → AMP + Cis-octadec-11-enoyl-[acyl-carrier protein] (n-C18:1) + Diphosphate | cytosol | - | CF003219.mRNA-p1 [CF003219_._mRNA-p1] | -
AACPS6: Acyl-[acyl-carrier-protein] synthetase  (n-C18:0) | Acyl carrier protein + ATP + Octadecanoate (n-C18:0) → AMP + Octadecanoyl-ACP (n-C18:0ACP) + Diphosphate | cytosol | 6.2.1.20 | CF003219.mRNA-p1 [CF003219_._mRNA-p1] | -
AACPS9: Acyl-[acyl-carrier-protein] synthetase  (n-C8:0) | Acyl carrier protein + ATP + Octanoate (n-C8:0) → AMP + Octanoyl-ACP (n-C8:0ACP) + Diphosphate | cytosol | 6.2.1. | CF003219.mRNA-p1 [CF003219_._mRNA-p1] | -
MAN1PT2: Mannose-1-phosphate guanylyltransferase (GDP) | GDP + H+ + D-Mannose 1-phosphate → GDP-D-mannose + Phosphate | cytosol | 2.7.7.22 | CF002308.mRNA-p1 [CF002308_._mRNA-p1] | -
3OAR140: 3-oxoacyl-[acyl-carrier-protein] reductase (n-C14:0) | 3-Oxotetradecanoyl-[acyl-carrier protein] + H+ + NADPH → (R)-3-Hydroxytetradecanoyl-[acyl-carrier protein] + NADP+ | cytosol | 2.3.1.-, 2.3.1.86, 2.3.1.85, 1.1.1.100 | CF000920.mRNA-p1 [CF000920_._mRNA-p1] | -
3OAR80: 3-oxoacyl-[acyl-carrier-protein] reductase (n-C8:0) | 3-Oxooctanoyl-[acyl-carrier protein] + H+ + NADPH → (R)-3-Hydroxyoctanoyl-[acyl-carrier protein] + NADP+ | cytosol | 2.3.1.-, 2.3.1.86, 2.3.1.85, 1.1.1.100 | CF000920.mRNA-p1 [CF000920_._mRNA-p1] | -
AACPS1: Acyl-[acyl-carrier-protein] synthetase (n-C14:0) | Acyl carrier protein + ATP + Tetradecanoate (n-C14:0) → AMP + Myristoyl-ACP (n-C14:0ACP) + Diphosphate | cytosol | 6.2.1.20 | CF003219.mRNA-p1 [CF003219_._mRNA-p1] | -
AACPS3: Acyl-[acyl-carrier-protein] synthetase  (n-C16:0) | Acyl carrier protein + ATP + Hexadecanoate (n-C16:0) → AMP + Palmitoyl-ACP (n-C16:0ACP) + Diphosphate | cytosol | 6.2.1.20 | CF003219.mRNA-p1 [CF003219_._mRNA-p1] | -
AACPS4: Acyl-[acyl-carrier-protein] synthetase  (n-C16:1) | Acyl carrier protein + ATP + Hexadecenoate (n-C16:1) → AMP + Cis-hexadec-9-enoyl-[acyl-carrier protein] (n-C16:1) + Diphosphate | cytosol | - | CF003219.mRNA-p1 [CF003219_._mRNA-p1] | -
AACPS7: Acyl-[acyl-carrier-protein] synthetase  (n-C12:0) | Acyl carrier protein + ATP + Dodecanoate (n-C12:0) → AMP + Dodecanoyl-ACP (n-C12:0ACP) + Diphosphate | cytosol | 6.2.1. | CF003219.mRNA-p1 [CF003219_._mRNA-p1] | -
GALUi: UTP-glucose-1-phosphate uridylyltransferase (irreversible) | D-Glucose 1-phosphate + H+ + UTP → Diphosphate + UDPglucose | cytosol | 2.7.7.64, 2.7.7.9 | CF002308.mRNA-p1 [CF002308_._mRNA-p1] | -
3OAR121: 3-oxoacyl-[acyl-carrier-protein] reductase (n-C12:1) | 3-oxo-cis-dodec-5-enoyl-[acyl-carrier protein] + H+ + NADPH → (R)-3-hydroxy-cis-dodec-5-enoyl-[acyl-carrier protein] + NADP+ | cytosol | 1.1.1.100 | CF000920.mRNA-p1 [CF000920_._mRNA-p1] | -
3OAR160: 3-oxoacyl-[acyl-carrier-protein] reductase (n-C16:0) | 3-Oxohexadecanoyl-[acyl-carrier protein] + H+ + NADPH → R-3-hydroxypalmitoyl-[acyl-carrier protein] + NADP+ | cytosol | 2.3.1.-, 2.3.1.86, 2.3.1.85, 1.1.1.100 | CF000920.mRNA-p1 [CF000920_._mRNA-p1] | -
3OAR180: 3-oxoacyl-[acyl-carrier-protein] reductase (n-C18:0) | 3-Oxooctadecanoyl-[acyl-carrier protein] + H+ + NADPH → (R)-3-Hydroxyoctadecanoyl-[acyl-carrier protein] + NADP+ | cytosol | 1.1.1.100 | CF000920.mRNA-p1 [CF000920_._mRNA-p1] | -
PGAMT: Phosphoglucosamine mutase | D-Glucosamine 1-phosphate → D-Glucosamine 6-phosphate | cytosol | 5.4.2.10 | CF003370.mRNA-p1 [CF003370_._mRNA-p1] | -
UAGDP: UDP-N-acetylglucosamine diphosphorylase | N-Acetyl-D-glucosamine 1-phosphate + H+ + UTP → Diphosphate + UDP-N-acetyl-D-glucosamine | cytosol | 2.7.7.23 | CF002207.mRNA-p1 [CF002207_._mRNA-p1] | -
3OAR100: 3-oxoacyl-[acyl-carrier-protein] reductase (n-C10:0) | 3-Oxodecanoyl-[acyl-carrier protein] + H+ + NADPH → (R)-3-Hydroxydecanoyl-[acyl-carrier protein] + NADP+ | cytosol | 2.3.1.-, 2.3.1.86, 2.3.1.85, 1.1.1.100 | CF000920.mRNA-p1 [CF000920_._mRNA-p1] | -
3OAR181: 3-oxoacyl-[acyl-carrier-protein] reductase (n-C18:1) | 3-oxo-cis-vacc-11-enoyl-[acyl-carrier protein] + H+ + NADPH → (R)-3-hydroxy-cis-vacc-11-enoyl-[acyl-carrier protein] + NADP+ | cytosol | 1.1.1.100 | CF000920.mRNA-p1 [CF000920_._mRNA-p1] | -
3OAR40: 3-oxoacyl-[acyl-carrier-protein] reductase (n-C4:0) | Acetoacetyl-ACP + H+ + NADPH → (3R)-3-Hydroxyacyl-[acyl-carrier protein] + NADP+ | cytosol | 1.1.1.100 | CF000920.mRNA-p1 [CF000920_._mRNA-p1] | -
3OAR60: 3-oxoacyl-[acyl-carrier-protein] reductase (n-C6:0) | 3-Oxohexanoyl-[acyl-carrier protein] + H+ + NADPH → (R)-3-Hydroxyhexanoyl-[acyl-carrier protein] + NADP+ | cytosol | 2.3.1.-, 2.3.1.86, 2.3.1.85, 1.1.1.100 | CF000920.mRNA-p1 [CF000920_._mRNA-p1] | -
AACPS2: Acyl-[acyl-carrier-protein] synthetase  (n-C14:1) | Acyl carrier protein + ATP + Tetradecenoate (n-C14:1) → AMP + Diphosphate + Cis-tetradec-7-enoyl-[acyl-carrier protein] (n-C14:1) | cytosol | 6.2.1.20 | CF003219.mRNA-p1 [CF003219_._mRNA-p1] | -
AACPS8: Acyl-[acyl-carrier-protein] synthetase  (n-C10:0) | Acyl carrier protein + ATP + Decanoate (n-C10:0) → AMP + Decanoyl-ACP (n-C10:0ACP) + Diphosphate | cytosol | 6.2.1.20 | CF003219.mRNA-p1 [CF003219_._mRNA-p1] | -
GF6PTA: Glutamine-fructose-6-phosphate transaminase | D-Fructose 6-phosphate + L-Glutamine → D-Glucosamine 6-phosphate + L-Glutamate | cytosol | 2.6.1.16 | CF004022.mRNA-p1 [CF004022_._mRNA-p1] | -

Genes: CF000920.mRNA-p1, CF003219.mRNA-p1, CF002308.mRNA-p1, CF003370.mRNA-p1, CF002207.mRNA-p1, CF004022.mRNA-p1